One subsystem of BC (cumbof/muODE), a genome-scale metabolic model of an organism or community that the file does not name: 3 reactions and 3 genes.

1. L-glutamate 1-carboxy-lyase (4-aminobutanoate-forming), EC 4.1.1.15
   H+ + L-Glutamate -> CO2 + GABA  (cytosol)
   Genes: CP022412_2_274

2. L-aspartate 1-carboxy-lyase (beta-alanine-forming), EC 4.1.1.15
   H+ + L-Aspartate -> CO2 + beta-Alanine  (cytosol)
   Genes: CP022412_2_1520 or CP022412_2_274

3. 3-Sulfo-L-alanine carboxy-lyase (taurine-forming), EC 4.1.1.29
   H+ + L-Cysteate -> CO2 + Taurine  (cytosol)
   Genes: CP022412_2_274 or CP022412_2_2959

Genes: CP022412_2_274, CP022412_2_1520, CP022412_2_2959

Subsystem: L-glutamate degradation IX (via 4-aminobutanoate)